AGORA2 Salmonella enterica subsp enterica serovar Typhi str BL196: Methane metabolism
Organism: Salmonella enterica subsp enterica serovar Typhi str BL196
4 reactions and 4 genes.

- D-arabino-6-Phospho-hex-3-ulose <=> D-Fructose 6-phosphate in the cytosol. 6-phospho-3-hexuloisomerase (EC 5.3.1.27), encoded by STBL196_RS0108485 or WP_001149568.1. MetaNetX MNXR85335.
- alpha,beta-Dihydroxyethyl-ThDP + formaldehyde <=> glycerone + H+ + Thiamine diphosphate in the cytosol. alpha,beta-Dihydroxyethyl-TPP:formaldehyde glycolaldehydetransferase, encoded by WP_000006791.1.
- formaldehyde + D-xylulose 5-phosphate(2-) <=> glycerone + Glyceraldehyde 3-phosphate in the cytosol. D-Xylulose-5-phosphate:formaldehyde glycolaldehydetransferase, encoded by WP_000006791.1.
- S-(hydroxymethyl)glutathione(1-) + NADP+ <=> S-formylglutathionate(1-) + H+ + NADPH in the cytosol. S-(hydroxymethyl)glutathione:NADP+ oxidoreductase (EC 1.1.1.284), encoded by WP_000646123.1. MetaNetX MNXR8605.